Nicotinate and nicotinamide metabolism in Alkaliphilus oremlandii (strain OhILAs)
Subsystem of Path2Models BMID000000140821, a genome-scale metabolic model of Alkaliphilus oremlandii (strain OhILAs). It holds 14 reactions and 12 genes.
The model assigns no subsystems; reactions are grouped by the KEGG pathway of their KEGG reaction, so a group may be only a fragment of its pathway. Arrows are two-way because the pipeline did not curate directions.

reaction | equation | compartment | EC | gene rule | PMID
Nicotinate D-ribonucleoside:orthophosphate ribosyltransferase | H(+) + nicotinate + alpha-D-ribose 1-phosphate(2-) <-> beta-D-ribosylnicotinate + phosphate | intracellular | 2.4.2.1 | Clos_1590 or Clos_1591 | -
Nicotinate D-ribonucleotide phosphohydrolase | nicotinate beta-D-ribonucleotide + H2O <-> beta-D-ribosylnicotinate + phosphate | intracellular | 3.1.3.5 | Clos_0920 | -
Nicotinate D-ribonucleotide:diphosphate phosphoribosyltransferase | H(+) + nicotinate + 5-phosphoribosyl diphosphate <-> diphosphate(3-) + nicotinate beta-D-ribonucleotide | intracellular | 2.4.2.11 | Clos_2666 or MetaCyc_GHBG_2779_MONOMER | -
ATP:nicotinamide-nucleotide adenylyltransferase | H(+) + nicotinate beta-D-ribonucleotide + ATP <-> diphosphate(3-) + deamido-NAD(2-) | intracellular | 2.7.7.1, 2.7.7.18 | Clos_1748 or MetaCyc_GHBG_1779_MONOMER | -
deamido-NAD+:ammonia ligase (AMP-forming) | H(+) + diphosphate(3-) + AMP + NAD(+) <-> NH4(+) + ATP + deamido-NAD(2-) | intracellular | 6.3.1.5, 6.3.5.1 | Clos_1779 or MetaCyc_GHBG_1810_MONOMER | -
Deamido-NAD+:L-glutamine amido-ligase (AMP-forming) | H2O + ATP + deamido-NAD(2-) + L-glutamine zwitterion <-> H(+) + diphosphate(3-) + AMP + NAD(+) + L-glutamate | intracellular | 6.3.1.5, 6.3.5.1 | Clos_1779 | -
ATP:nicotinamide-nucleotide adenylyltransferase | H(+) + ATP + beta-nicotinamide D-ribonucleotide <-> diphosphate(3-) + NAD(+) | intracellular | 2.7.7.1, 2.7.7.18 | Clos_1748 | -
ATP:NAD+ 2'-phosphotransferase | H(+) + NADP(+) + ADP <-> ATP + NAD(+) | intracellular | 2.7.1.23 | Clos_1170 or MetaCyc_GHBG_1197_MONOMER | -
NADPH:NAD+ oxidoreductase | NADPH + NAD(+) <-> NADH(2-) + NADP(+) | intracellular | 1.6.1.1, 1.6.1.2 | Clos_1170 | -
Nicotinate-nucleotide:pyrophosphate phosphoribosyltransferase (carboxylating) | 2 H(+) + 5-phosphoribosyl diphosphate + quinolinate(2-) <-> diphosphate(3-) + CO(2) + nicotinate beta-D-ribonucleotide | intracellular | 2.4.2.19 | - | -
Nicotinamide ribonucleotide phosphohydrolase | H2O + beta-nicotinamide D-ribonucleotide <-> beta-nicotinamide D-riboside + phosphate | intracellular | 3.1.3.5 | Clos_0920 | -
N-Ribosylnicotinamide:orthophosphate ribosyltransferase | H(+) + nicotinamide + alpha-D-ribose 1-phosphate(2-) <-> beta-nicotinamide D-riboside + phosphate | intracellular | 2.4.2.1 | Clos_1590 or Clos_1591 | -
L-aspartate:oxygen oxidoreductase | H(+) + hydrogen peroxide + Iminoaspartate <-> dioxygen + L-aspartate(1-) | intracellular | 1.4.3.16 | MetaCyc_GHBG_405_MONOMER | -
glycerone phosphate:iminosuccinate alkyltransferase (cyclizing) | Iminoaspartate + glycerone phosphate <-> 2 H2O + quinolinate(2-) + phosphate | intracellular | 2.5.1.72 | - | -